Aminobenzoate degradation - Enterobacter sp. Crenshaw
KEGG pathway entc00627
Organism: Enterobacter sp. Crenshaw (Prokaryotes > Bacteria > Enterobacteria > Enterobacter)
The steps and any description are KEGG's general ones. This genome's genes are matched to them by orthology.
Only part of this genome's gene assignments is listed here.
Class: Metabolism > Xenobiotics biodegradation and metabolism

Reactions:
Benzoyl phosphate => Benzoate. Benzoyl phosphate + H2O <=> Benzoate + Orthophosphate (R01421, EC 3.6.1.7). Catalysed by acylphosphatase: yccX (NWV12_07415).
